A KEGG organism pathway
Organism: Maribacter cobaltidurans (Prokaryotes > Bacteria > Bacteroidota > Maribacter) (part 1 of 2)
Projected from a reference pathway through KEGG orthologs, so not all of it need apply to this organism.

## Reaction sequence 1
1) beta-D-Glucose 6-phosphate <=> D-Glucono-1,5-lactone 6-phosphate. beta-D-Glucose 6-phosphate + NADP+ <=> D-Glucono-1,5-lactone 6-phosphate + NADPH + H+ (R02736, EC 1.1.1.363, 1.1.1.49). Catalysed by glucose-6-phosphate 1-dehydrogenase: zwf (CJ263_17675). Alternatively: beta-D-Glucose 6-phosphate + NAD+ <=> D-Glucono-1,5-lactone 6-phosphate + NADH + H+ (R10907, EC 1.1.1.363). Catalysed by glucose-6-phosphate 1-dehydrogenase: zwf.
2) D-Glucono-1,5-lactone 6-phosphate <=> 6-Phospho-D-gluconate. D-Glucono-1,5-lactone 6-phosphate + H2O <=> 6-Phospho-D-gluconate (R02035, EC 3.1.1.31). Catalysed by 6-phosphogluconolactonase: pgl (CJ263_17680); 6-phosphogluconolactonase: CJ263_07410.
3) 6-Phospho-D-gluconate <=> D-Ribulose 5-phosphate. 6-Phospho-D-gluconate + NADP+ <=> D-Ribulose 5-phosphate + CO2 + NADPH + H+ (R01528, EC 1.1.1.44). Catalysed by 6-phosphogluconate dehydrogenase: CJ263_17670. Alternatively: 6-Phospho-D-gluconate + NAD+ <=> D-Ribulose 5-phosphate + CO2 + NADH + H+ (R10221, EC 1.1.1.343). Catalysed by 6-phosphogluconate dehydrogenase: CJ263_17670.
4) D-Ribulose 5-phosphate <=> D-Xylulose 5-phosphate (R01529, EC 5.1.3.1). Catalysed by ribulose-phosphate 3-epimerase: CJ263_13680.
5) From the product of step 3: D-Ribulose 5-phosphate <=> D-Ribose 5-phosphate. D-Ribose 5-phosphate <=> D-Ribulose 5-phosphate (R01056, EC 5.3.1.6). Catalysed by ribose 5-phosphate isomerase B: rpiB (CJ263_08365).
6) D-Ribose 5-phosphate + D-Xylulose 5-phosphate <=> Sedoheptulose 7-phosphate + D-Glyceraldehyde 3-phosphate. Sedoheptulose 7-phosphate + D-Glyceraldehyde 3-phosphate <=> D-Ribose 5-phosphate + D-Xylulose 5-phosphate (R01641, EC 2.2.1.1). Catalysed by transketolase: CJ263_16815.
7) Sedoheptulose 7-phosphate + D-Glyceraldehyde 3-phosphate <=> D-Erythrose 4-phosphate + D-Fructose 6-phosphate (R08575, EC 2.2.1.2). Catalysed by transaldolase: fsa (CJ263_16820).
8) D-Erythrose 4-phosphate + D-Xylulose 5-phosphate <=> D-Fructose 6-phosphate + D-Glyceraldehyde 3-phosphate. D-Fructose 6-phosphate + D-Glyceraldehyde 3-phosphate <=> D-Erythrose 4-phosphate + D-Xylulose 5-phosphate (R01067, EC 2.2.1.1). Catalysed by transketolase: CJ263_16815.
9) D-Fructose 6-phosphate <=> alpha-D-Glucose 6-phosphate. alpha-D-Glucose 6-phosphate <=> D-Fructose 6-phosphate (R13199, EC 5.3.1.9). Catalysed by glucose-6-phosphate isomerase: CJ263_09450.
10) alpha-D-Glucose 6-phosphate <=> beta-D-Glucose 6-phosphate (R02739, EC 5.3.1.9). Catalysed by glucose-6-phosphate isomerase: CJ263_09450.

## Reaction sequence 2
1) D-Galacturonate <=> D-Tagaturonate (R01983, EC 5.3.1.12). Catalysed by glucuronate isomerase: CJ263_06560.
2) D-Tagaturonate <=> D-Altronate. D-Altronate + NAD+ <=> D-Tagaturonate + NADH + H+ (R02555, EC 1.1.1.58). Catalysed by tagaturonate reductase: CJ263_06545.
3) D-Altronate <=> 2-Dehydro-3-deoxy-D-gluconate. D-Altronate <=> 2-Dehydro-3-deoxy-D-gluconate + H2O (R01540, EC 4.2.1.7). Catalysed by altronate hydrolase: CJ263_06540.
4) 2-Dehydro-3-deoxy-D-gluconate <=> 2-Dehydro-3-deoxy-6-phospho-D-gluconate. ATP + 2-Dehydro-3-deoxy-D-gluconate <=> ADP + 2-Dehydro-3-deoxy-6-phospho-D-gluconate (R01541, EC 2.7.1.45). Catalysed by 2-dehydro-3-deoxygluconokinase: CJ263_06555.
5) 2-Dehydro-3-deoxy-6-phospho-D-gluconate <=> Pyruvate + D-Glyceraldehyde 3-phosphate. 2-Dehydro-3-deoxy-6-phospho-D-gluconate <=> D-Glyceraldehyde 3-phosphate + Pyruvate (R05605, EC 4.1.2.14). Catalysed by 2-dehydro-3-deoxyphosphogluconate aldolase / (4S)-4-hydroxy-2-oxoglutarate aldolase: CJ263_06550.

## Reaction sequence 3
1) Phosphoenolpyruvate + CO2 <=> Oxaloacetate. Orthophosphate + Oxaloacetate <=> H2O + Phosphoenolpyruvate + CO2 (R00345, EC 4.1.1.31). Catalysed by phosphoenolpyruvate carboxylase: CJ263_14210.
2) Oxaloacetate <=> (S)-Malate. (S)-Malate + NAD+ <=> Oxaloacetate + NADH + H+ (R00342, EC 1.1.1.37). Catalysed by malate dehydrogenase: mdh (CJ263_02895).

## Reaction sequence 4 (genes listed for only part of it)
1) CO2 + D-Ribulose 1,5-bisphosphate <=> 3-Phospho-D-glycerate. Reaction R00024. No gene is listed for this step.
2) 3-Phospho-D-glycerate <=> 3-Phospho-D-glyceroyl phosphate. ATP + 3-Phospho-D-glycerate <=> ADP + 3-Phospho-D-glyceroyl phosphate (R01512, EC 2.7.2.3). Catalysed by phosphoglycerate kinase: pgk (CJ263_08225).
3) 3-Phospho-D-glyceroyl phosphate <=> D-Glyceraldehyde 3-phosphate. D-Glyceraldehyde 3-phosphate + Orthophosphate + NAD+ <=> 3-Phospho-D-glyceroyl phosphate + NADH + H+ (R01061, EC 1.2.1.12, 1.2.1.59). Catalysed by glyceraldehyde 3-phosphate dehydrogenase (phosphorylating): gap (CJ263_00690), gap (CJ263_14015), CJ263_17955; glyceraldehyde-3-phosphate dehydrogenase (NAD(P)+) (phosphorylating): CJ263_11960. Alternatively: D-Glyceraldehyde 3-phosphate + Orthophosphate + NADP+ <=> 3-Phospho-D-glyceroyl phosphate + NADPH + H+ (R01063, EC 1.2.1.59). Catalysed by glyceraldehyde-3-phosphate dehydrogenase (NAD(P)+) (phosphorylating): CJ263_11960.
4) D-Glyceraldehyde 3-phosphate <=> Glycerone phosphate (R01015, EC 5.3.1.1). Catalysed by triosephosphate isomerase (TIM): CJ263_02730.
5) D-Glyceraldehyde 3-phosphate + Glycerone phosphate <=> D-Fructose 1,6-bisphosphate. D-Fructose 1,6-bisphosphate <=> Glycerone phosphate + D-Glyceraldehyde 3-phosphate (R01068, EC 4.1.2.13). Catalysed by fructose-bisphosphate aldolase, class II: CJ263_13730; fructose-bisphosphate aldolase, class I: CJ263_11955.
6) D-Fructose 1,6-bisphosphate <=> D-Fructose 6-phosphate. D-Fructose 1,6-bisphosphate + H2O <=> D-Fructose 6-phosphate + Orthophosphate (R00762, EC 3.1.3.11). Catalysed by fructose-1,6-bisphosphatase I: CJ263_05890.
7) D-Fructose 6-phosphate + D-Glyceraldehyde 3-phosphate <=> D-Erythrose 4-phosphate + D-Xylulose 5-phosphate. Reaction R01067 (CJ263_16815), as in step 8 of reaction sequence 1.
8) D-Erythrose 4-phosphate + Glycerone phosphate <=> Sedoheptulose 1,7-bisphosphate. Sedoheptulose 1,7-bisphosphate <=> Glycerone phosphate + D-Erythrose 4-phosphate (R01829, EC 4.1.2.13). Catalysed by fructose-bisphosphate aldolase, class II: CJ263_13730; fructose-bisphosphate aldolase, class I: CJ263_11955.
9) From the product of step 7: D-Erythrose 4-phosphate + D-Fructose 6-phosphate <=> Sedoheptulose 7-phosphate + D-Glyceraldehyde 3-phosphate. Reaction R08575 (fsa), as in step 7 of reaction sequence 1.
10) From the product of step 8: Sedoheptulose 1,7-bisphosphate <=> Sedoheptulose 7-phosphate. Reaction R01845. No gene is listed for this step.
11) Sedoheptulose 7-phosphate + D-Glyceraldehyde 3-phosphate <=> D-Ribose 5-phosphate + D-Xylulose 5-phosphate. Reaction R01641 (CJ263_16815), as in step 6 of reaction sequence 1.
12) D-Ribose 5-phosphate <=> D-Ribulose 5-phosphate. Reaction R01056 (rpiB), as in step 5 of reaction sequence 1.
13) From the product of step 11: D-Xylulose 5-phosphate <=> D-Ribulose 5-phosphate. Reaction R01529 (CJ263_13680), as in step 4 of reaction sequence 1.
14) D-Ribulose 5-phosphate <=> D-Ribulose 1,5-bisphosphate. Reaction R01523. No gene is listed for this step.

## Reaction sequence 5 (genes listed for only part of it)
1) Acetyl-CoA <=> Pyruvate. Reaction R01196 or R10866. No gene is listed for this step.
2) Pyruvate <=> Phosphoenolpyruvate. Reaction R00199 or R00206. No gene is listed for this step.
3) Phosphoenolpyruvate <=> Oxaloacetate. Reaction R00345 (CJ263_14210), as in step 1 of reaction sequence 3.
4) Oxaloacetate <=> (S)-Malate. Reaction R00342 (mdh), as in step 2 of reaction sequence 3.
5) (S)-Malate <=> Fumarate. (S)-Malate <=> Fumarate + H2O (R01082, EC 4.2.1.2). Catalysed by fumarate hydratase, class II: fumC (CJ263_00295).
6) Fumarate <=> Succinate. Quinone + Succinate <=> Hydroquinone + Fumarate (R02164, EC 1.3.5.1). Catalysed by succinate dehydrogenase flavoprotein subunit: sdhA (CJ263_07735); succinate dehydrogenase iron-sulfur subunit: CJ263_07740; succinate dehydrogenase cytochrome b subunit: CJ263_07730.
7) Succinate <=> Succinyl-CoA. ATP + Succinate + CoA <=> ADP + Orthophosphate + Succinyl-CoA (R00405, EC 6.2.1.5). Catalysed by succinyl-CoA synthetase alpha subunit: CJ263_18965; succinyl-CoA synthetase beta subunit: CJ263_02030.
8) Succinyl-CoA <=> 2-Oxoglutarate. Reaction R01197. No gene is listed for this step.
9) 2-Oxoglutarate <=> Isocitrate. Isocitrate + NADP+ <=> 2-Oxoglutarate + CO2 + NADPH + H+ (R00267, EC 1.1.1.42). Catalysed by isocitrate dehydrogenase: CJ263_17930.
10) Isocitrate <=> cis-Aconitate. Isocitrate <=> cis-Aconitate + H2O (R01900, EC 4.2.1.3). Catalysed by aconitate hydratase: CJ263_01540.
11) cis-Aconitate <=> Citrate. Citrate <=> cis-Aconitate + H2O (R01325, EC 4.2.1.3). Catalysed by aconitate hydratase: CJ263_01540.
12) Citrate <=> (3S)-Citryl-CoA. Reaction R01322. No gene is listed for this step.
13) (3S)-Citryl-CoA <=> Oxaloacetate + Acetyl-CoA. Reaction R00354. No gene is listed for this step.

## Reaction sequence 6 (genes listed for only part of it)
1) Glycine <=> L-Serine. 5,10-Methylenetetrahydrofolate + Glycine + H2O <=> Tetrahydrofolate + L-Serine (R00945, EC 2.1.2.1). Catalysed by glycine hydroxymethyltransferase: glyA (CJ263_18295).
2) L-Serine <=> Hydroxypyruvate. Reaction R00588. No gene is listed for this step.
3) Hydroxypyruvate <=> D-Glycerate. D-Glycerate + NAD+ <=> Hydroxypyruvate + NADH + H+ (R01388, EC 1.1.1.26, 1.1.1.81). Catalysed by glyoxylate reductase: CJ263_05725; glyoxylate/hydroxypyruvate reductase: CJ263_19295.
4) D-Glycerate <=> 2-Phospho-D-glycerate. D-Glycerate + ATP <=> 2-Phospho-D-glycerate + ADP (R08572, EC 2.7.1.165). Catalysed by glycerate 2-kinase: CJ263_10005; glycerate 2-kinase: CJ263_12930.
5) 2-Phospho-D-glycerate <=> Phosphoenolpyruvate. 2-Phospho-D-glycerate <=> Phosphoenolpyruvate + H2O (R00658, EC 4.2.1.11). Catalysed by enolase 1/2/3: CJ263_03465.
6) Phosphoenolpyruvate <=> Oxaloacetate. Reaction R00345 (CJ263_14210), as in step 1 of reaction sequence 3.
7) Oxaloacetate <=> (S)-Malate. Reaction R00342 (mdh), as in step 2 of reaction sequence 3.
8) (S)-Malate <=> L-Malyl-CoA. Reaction R01256. No gene is listed for this step.
9) L-Malyl-CoA <=> Glyoxylate. Reaction R00473. No gene is listed for this step.
10) Glyoxylate <=> Glycine. Reaction R00588. No gene is listed for this step.

## Reaction sequence 7 (genes listed for only part of it)
1) Sulfate <=> Adenylyl sulfate. ATP + Sulfate <=> Diphosphate + Adenylyl sulfate (R00529, EC 2.7.7.4). Catalysed by sulfate adenylyltransferase subunit 1: CJ263_13290; sulfate adenylyltransferase subunit 2: CJ263_13285.
2) Adenylyl sulfate <=> 3'-Phosphoadenylyl sulfate. Reaction R00509. No gene is listed for this step.
3) 3'-Phosphoadenylyl sulfate <=> Sulfite. Thioredoxin + 3'-Phosphoadenylyl sulfate <=> Thioredoxin disulfide + Sulfite + Adenosine 3',5'-bisphosphate (R02021, EC 1.8.4.8). Catalysed by phosphoadenosine phosphosulfate reductase: CJ263_13280.
4) Sulfite <=> Hydrogen sulfide. Hydrogen sulfide + 6 Oxidized ferredoxin + 3 H2O <=> Sulfite + 6 Reduced ferredoxin + 6 H+ (R00859, EC 1.8.7.1). Catalysed by sulfite reductase (ferredoxin): CJ263_13295.

## Reaction sequence 8 (genes listed for only part of it)
1) Thiosulfate <=> Tetrathionate. 2 Thiosulfate + Decylubiquinone <=> Tetrathionate + Decylubiquinol (R07177, EC 1.8.5.2). Catalysed by thiosulfate dehydrogenase (quinone) large subunit: CJ263_01400. Alternatively: 2 Thiosulfate + 2 Ferricytochrome c <=> Tetrathionate + 2 Ferrocytochrome c (R00029, EC 1.8.2.2). Catalysed by thiosulfate dehydrogenase: CJ263_16690.
2) Tetrathionate <=> Sulfur + Thiosulfate + Sulfate. Reaction R13400. No gene is listed for this step.

## Further reactions
  Acetyl-CoA <=> Malonyl-CoA. ATP + Acetyl-CoA + HCO3- <=> ADP + Orthophosphate + Malonyl-CoA (R00742, EC 6.4.1.2). Catalysed by acetyl-CoA carboxylase, biotin carboxylase subunit: accC (CJ263_08690); acetyl-CoA carboxylase carboxyl transferase subunit alpha: CJ263_01285; acetyl-CoA carboxylase carboxyl transferase subunit beta: CJ263_13725; acetyl-CoA carboxylase biotin carboxyl carrier protein: accB (CJ263_08685).
  (S)-Methylmalonyl-CoA <=> (R)-Methylmalonyl-CoA. (R)-Methylmalonyl-CoA <=> (S)-Methylmalonyl-CoA (R02765, EC 5.1.99.1). Catalysed by methylmalonyl-CoA/ethylmalonyl-CoA epimerase: mce (CJ263_08570).
  (R)-Methylmalonyl-CoA <=> Succinyl-CoA (R00833, EC 5.4.99.2). Catalysed by methylmalonyl-CoA mutase: CJ263_06510, CJ263_06515.
  (S)-3-Hydroxybutanoyl-CoA <=> Acetoacetyl-CoA. (S)-3-Hydroxybutanoyl-CoA + NAD+ <=> Acetoacetyl-CoA + NADH + H+ (R01975, EC 1.1.1.35). Catalysed by 3-hydroxyacyl-CoA dehydrogenase: CJ263_17545.
  Acetoacetyl-CoA <=> Acetyl-CoA. 2 Acetyl-CoA <=> CoA + Acetoacetyl-CoA (R00238, EC 2.3.1.16, 2.3.1.9). Catalysed by acetyl-CoA C-acetyltransferase: CJ263_15230; acetyl-CoA acyltransferase: CJ263_17540.
  (2S)-Ethylmalonyl-CoA <=> (2R)-Ethylmalonyl-CoA (R09979, EC 5.1.99.1). Catalysed by methylmalonyl-CoA/ethylmalonyl-CoA epimerase: mce.
  Oxaloacetate + Acetyl-CoA <=> Citrate. Citrate + CoA <=> Acetyl-CoA + H2O + Oxaloacetate (R00351, EC 2.3.3.1). Catalysed by citrate synthase: CJ263_03455.
  Isocitrate <=> Oxalosuccinate. Isocitrate + NADP+ <=> Oxalosuccinate + NADPH + H+ (R01899, EC 1.1.1.42). Catalysed by isocitrate dehydrogenase: CJ263_17930.
  Oxalosuccinate <=> 2-Oxoglutarate. Oxalosuccinate <=> 2-Oxoglutarate + CO2 (R00268, EC 1.1.1.42). Catalysed by isocitrate dehydrogenase: CJ263_17930.
  2-Oxoglutarate <=> L-Glutamate. L-Glutamate + NADP+ + H2O <=> 2-Oxoglutarate + Ammonia + NADPH + H+ (R00248, EC 1.4.1.13, 1.4.1.4). Catalysed by glutamate dehydrogenase (NADP+): CJ263_09370; glutamate synthase (NADPH) large chain: CJ263_12820; glutamate synthase (NADPH) small chain: gltD (CJ263_12815).
  5-Oxopentanoate <=> Glutarate. 5-Oxopentanoate + NAD+ + H2O <=> Glutarate + NADH + H+ (R02401, EC 1.2.1.20). Catalysed by succinate-semialdehyde dehydrogenase / glutarate-semialdehyde dehydrogenase: CJ263_11455, CJ263_19540.
  Glutaryl-CoA <=> Crotonoyl-CoA. Glutaryl-CoA + Electron-transferring flavoprotein <=> Crotonoyl-CoA + Reduced electron-transferring flavoprotein + CO2 (R02488, EC 1.3.8.6). Catalysed by glutaryl-CoA dehydrogenase: CJ263_05320.
  L-2-Aminoadipate 6-semialdehyde <=> L-2-Aminoadipate (R13037). Catalysed by L-aminoadipate-semialdehyde dehydrogenase: CJ263_09145.
  Phenylacetyl-CoA <=> 2-(1,2-Epoxy-1,2-dihydrophenyl)acetyl-CoA. Phenylacetyl-CoA + Oxygen + NADPH + H+ <=> 2-(1,2-Epoxy-1,2-dihydrophenyl)acetyl-CoA + H2O + NADP+ (R09838, EC 1.14.13.149). Catalysed by ring-1,2-phenylacetyl-CoA epoxidase subunit PaaE: CJ263_07970.
  (3S)-3-Hydroxyadipyl-CoA <=> 3-Oxoadipyl-CoA. (3S)-3-Hydroxyadipyl-CoA + NAD+ <=> 3-Oxoadipyl-CoA + NADH + H+ (R06941, EC 1.1.1.157). Catalysed by 3-hydroxybutyryl-CoA dehydrogenase: CJ263_18240.
  3-Oxoadipyl-CoA <=> Succinyl-CoA. Succinyl-CoA + Acetyl-CoA <=> CoA + 3-Oxoadipyl-CoA (R00829, EC 2.3.1.16, 2.3.1.174). Catalysed by acetyl-CoA acyltransferase: CJ263_17540; 3-oxoadipyl-CoA thiolase: pcaF (CJ263_16455).
  Benzoate <=> (1R,6S)-1,6-Dihydroxycyclohexa-2,4-diene-1-carboxylate. Benzoate + NADH + H+ + Oxygen <=> (1R,6S)-1,6-Dihydroxycyclohexa-2,4-diene-1-carboxylate + NAD+ (R05621, EC 1.14.12.10). Catalysed by benzoate/toluate 1,2-dioxygenase reductase component: CJ263_19460.
  Toluate <=> cis-1,2-Dihydroxy-4-methylcyclohexa-3,5-diene-1-carboxylate. Toluate + Oxygen + NADH + H+ <=> cis-1,2-Dihydroxy-4-methylcyclohexa-3,5-diene-1-carboxylate + NAD+ (R05290, EC 1.14.12.-). Catalysed by benzoate/toluate 1,2-dioxygenase reductase component: CJ263_19460.
  o-Toluate <=> 1,2-Dihydroxy-6-methylcyclohexa-3,5-dienecarboxylate. o-Toluate + Oxygen + NADH + H+ <=> 1,2-Dihydroxy-6-methylcyclohexa-3,5-dienecarboxylate + NAD+ (R05428, EC 1.14.12.-). Catalysed by benzoate/toluate 1,2-dioxygenase reductase component: CJ263_19460.
  m-Methylbenzoate <=> 1,6-Dihydroxy-5-methylcyclohexa-2,4-dienecarboxylate. m-Methylbenzoate + NADH + Oxygen + H+ <=> 1,6-Dihydroxy-5-methylcyclohexa-2,4-dienecarboxylate + NAD+ (R05665, EC 1.14.12.-). Catalysed by benzoate/toluate 1,2-dioxygenase reductase component: CJ263_19460.
  Coenzyme M 7-mercaptoheptanoylthreonine-phosphate heterodisulfide <=> Coenzyme B + Coenzyme M. Coenzyme M 7-mercaptoheptanoylthreonine-phosphate heterodisulfide + Dihydromethanophenazine <=> Coenzyme B + Coenzyme M + Methanophenazine (R04540, EC 1.8.98.1). Catalysed by heterodisulfide reductase subunit D: CJ263_00655.
  Acetate <=> Acetyl phosphate. ATP + Acetate <=> ADP + Acetyl phosphate (R00315, EC 2.7.2.1). Catalysed by acetate kinase: CJ263_11930.
  Acetate <=> Acetyl-CoA. ATP + Acetate + CoA <=> AMP + Diphosphate + Acetyl-CoA (R00235, EC 6.2.1.1). Catalysed by acetyl-CoA synthetase: acs (CJ263_00810).
  10-Formyltetrahydrofolate <=> 5,10-Methenyltetrahydrofolate. 5,10-Methenyltetrahydrofolate + H2O <=> 10-Formyltetrahydrofolate + H+ (R01655, EC 3.5.4.9). Catalysed by methylenetetrahydrofolate dehydrogenase (NADP+) / methenyltetrahydrofolate cyclohydrolase: CJ263_03370.
  5,10-Methenyltetrahydrofolate <=> 5,10-Methylenetetrahydrofolate. 5,10-Methylenetetrahydrofolate + NADP+ <=> 5,10-Methenyltetrahydrofolate + NADPH (R01220, EC 1.5.1.5). Catalysed by methylenetetrahydrofolate dehydrogenase (NADP+) / methenyltetrahydrofolate cyclohydrolase: CJ263_03370.
  5,10-Methylenetetrahydrofolate <=> 5-Methyltetrahydrofolate. 5-Methyltetrahydrofolate + NAD+ <=> 5,10-Methylenetetrahydrofolate + NADH + H+ (R07168, EC 1.5.1.54). Catalysed by methylenetetrahydrofolate reductase (NADH): metF (CJ263_13320).
  (2R)-3-Sulfolactate <=> 3-Sulfopyruvate. (2R)-3-Sulfolactate + NAD+ <=> 3-Sulfopyruvate + NADH + H+ (R07136, EC 1.1.1.37). Catalysed by malate dehydrogenase: mdh.
  D-Galactonate <=> 2-Dehydro-3-deoxy-D-galactonate. D-Galactonate <=> 2-Dehydro-3-deoxy-D-galactonate + H2O (R03033, EC 4.2.1.6). Catalysed by galactonate dehydratase: CJ263_04625, CJ263_07095.
  L-Aspartate <=> 4-Phospho-L-aspartate. ATP + L-Aspartate <=> ADP + 4-Phospho-L-aspartate (R00480, EC 2.7.2.4). Catalysed by aspartate kinase: CJ263_05880; bifunctional aspartokinase / homoserine dehydrogenase 1: CJ263_13140, CJ263_15195.
  4-Phospho-L-aspartate <=> L-Aspartate 4-semialdehyde. L-Aspartate 4-semialdehyde + Orthophosphate + NADP+ <=> 4-Phospho-L-aspartate + NADPH + H+ (R02291, EC 1.2.1.11). Catalysed by aspartate-semialdehyde dehydrogenase: CJ263_08755.
  L-Ribulose 5-phosphate <=> D-Xylulose 5-phosphate (R05850, EC 5.1.3.4). Catalysed by L-ribulose-5-phosphate 4-epimerase: araD (CJ263_02680).
  D-Fructose 6-phosphate <=> D-Fructose 1,6-bisphosphate. ATP + D-Fructose 6-phosphate <=> ADP + D-Fructose 1,6-bisphosphate (R00756, EC 2.7.1.11). Catalysed by 6-phosphofructokinase 1: pfkA (CJ263_00695).
  Oxaloacetate <=> Phosphoenolpyruvate. ATP + Oxaloacetate <=> ADP + Phosphoenolpyruvate + CO2 (R00341, EC 4.1.1.49). Catalysed by phosphoenolpyruvate carboxykinase (ATP): pckA (CJ263_10010).
  (S)-Malate <=> Pyruvate + CO2. (S)-Malate + NADP+ <=> Pyruvate + CO2 + NADPH + H+ (R00216, EC 1.1.1.40). Catalysed by malate dehydrogenase (oxaloacetate-decarboxylating)(NADP+): CJ263_04200.
  2-Oxo-2,3-dihydrofuran-5-acetate <=> 3-Oxoadipate. 2-Oxo-2,3-dihydrofuran-5-acetate + H2O <=> 3-Oxoadipate (R02991, EC 3.1.1.24). Catalysed by 3-oxoadipate enol-lactonase / 4-carboxymuconolactone decarboxylase: CJ263_16440.
  3-(Methylthio)acryloyl-CoA <=> Methanethiol + Acetaldehyde. 3-(Methylthio)acryloyl-CoA + 2 H2O <=> Acetaldehyde + Methanethiol + CoA + CO2 (R10936, EC 4.2.1.155). Catalysed by (methylthio)acryloyl-CoA hydratase: CJ263_16340.
  Acetaldehyde <=> Acetate. Acetaldehyde + NADP+ + H2O <=> Acetate + NADPH + H+ (R00711, EC 1.2.1.-). Catalysed by aldehyde dehydrogenase: CJ263_02850.
  Glycolate <=> Glyoxylate. Glycolate + NADP+ <=> Glyoxylate + NADPH + H+ (R00465, EC 1.1.1.79). Catalysed by glyoxylate/hydroxypyruvate reductase: CJ263_19295.
  Glycolate <=> Glyoxylate. Glycolate + NAD+ <=> Glyoxylate + NADH + H+ (R00717, EC 1.1.1.26). Catalysed by glyoxylate reductase: CJ263_05725.
  Fumarate + Acetoacetate <=> 4-Fumarylacetoacetate. Acetoacetate + Fumarate <=> 4-Fumarylacetoacetate + H2O (R01364, EC 3.7.1.2). Catalysed by fumarylacetoacetase: fahA (CJ263_11320).
  Pyruvate <=> Phosphoenolpyruvate. ATP + Pyruvate <=> ADP + Phosphoenolpyruvate (R00200, EC 2.7.1.40). Catalysed by pyruvate kinase: pyk (CJ263_08975).
  Pyruvate <=> Acetyl-CoA. Pyruvate + CoA + NAD+ <=> Acetyl-CoA + CO2 + NADH + H+ (R00209, EC 1.2.1.104). Catalysed by pyruvate dehydrogenase E1 component subunit alpha: pdhA (CJ263_12965); pyruvate dehydrogenase E1 component subunit beta: CJ263_13070; dihydrolipoyl dehydrogenase: lpdA (CJ263_14935), lpdA (CJ263_20810); pyruvate dehydrogenase E2 component (dihydrolipoyllysine-residue acetyltransferase): CJ263_12970.
  Succinate semialdehyde <=> Succinate. Succinate semialdehyde + NAD+ + H2O <=> Succinate + NADH + H+ (R00713, EC 1.2.1.16). Catalysed by succinate-semialdehyde dehydrogenase / glutarate-semialdehyde dehydrogenase: CJ263_11455, CJ263_19540.
  Succinate semialdehyde <=> Succinate. Succinate semialdehyde + NADP+ + H2O <=> Succinate + NADPH + H+ (R00714, EC 1.2.1.16, 1.2.1.79). Catalysed by succinate-semialdehyde dehydrogenase / glutarate-semialdehyde dehydrogenase: CJ263_11455, CJ263_19540.
  (S)-3-Hydroxybutanoyl-CoA <=> Acetoacetyl-CoA. (S)-3-Hydroxybutanoyl-CoA + NADP+ <=> Acetoacetyl-CoA + NADPH + H+ (R01976, EC 1.1.1.157). Catalysed by 3-hydroxybutyryl-CoA dehydrogenase: CJ263_18240.
  L-Glutamate <=> L-Glutamine. 2 L-Glutamate + NADP+ <=> L-Glutamine + 2-Oxoglutarate + NADPH + H+ (R00114, EC 1.4.1.13). Catalysed by glutamate synthase (NADPH) large chain: CJ263_12820; glutamate synthase (NADPH) small chain: gltD.

The pathway described above: Microbial metabolism in diverse environments - Maribacter cobaltidurans
KEGG pathway marb01120
Class: Pathway map
